A KEGG organism pathway
Organism: Pseudomonas syringae pv. syringae B728a (Prokaryotes > Bacteria > other Gammaproteobacteria > Pseudomonas)
Genes are placed on KEGG's reference pathway by orthology. The organism may not use every step.

Reaction sequence 1
(1) L-Glutamate => N-Acetyl-L-glutamate. Acetyl-CoA + L-Glutamate <=> CoA + N-Acetyl-L-glutamate (R00259, EC 2.3.1.1). Catalysed by glutamate N-acetyltransferase / amino-acid N-acetyltransferase: Psyr_4093; amino-acid N-acetyltransferase: Psyr_0254; N-acetylglutamate synthase: Psyr_4207.
(2) N-Acetyl-L-glutamate => N-Acetyl-L-glutamate 5-phosphate. ATP + N-Acetyl-L-glutamate <=> ADP + N-Acetyl-L-glutamate 5-phosphate (R02649, EC 2.7.2.8). Catalysed by acetylglutamate kinase: Psyr_0218.
(3) N-Acetyl-L-glutamate 5-phosphate => N-Acetyl-L-glutamate 5-semialdehyde. N-Acetyl-L-glutamate 5-semialdehyde + Orthophosphate + NADP+ <=> N-Acetyl-L-glutamate 5-phosphate + NADPH + H+ (R03443, EC 1.2.1.38). Catalysed by N-acetyl-gamma-glutamyl-phosphate reductase: Psyr_4569.
(4) N-Acetyl-L-glutamate 5-semialdehyde => N-Acetylornithine. N-Acetylornithine + 2-Oxoglutarate <=> N-Acetyl-L-glutamate 5-semialdehyde + L-Glutamate (R02283, EC 2.6.1.11). Catalysed by acetylornithine/N-succinyldiaminopimelate aminotransferase: Psyr_2358.
(5) N-Acetylornithine => L-Ornithine. N-Acetylornithine + H2O <=> Acetate + L-Ornithine (R00669, EC 3.5.1.16). Catalysed by acetylornithine deacetylase: Psyr_0150, Psyr_0253. Alternatively: N-Acetylornithine + L-Glutamate <=> L-Ornithine + N-Acetyl-L-glutamate (R02282, EC 2.3.1.35). Catalysed by glutamate N-acetyltransferase / amino-acid N-acetyltransferase: Psyr_4093.

Reaction sequence 2
(1) Carbamoyl phosphate + L-Ornithine => L-Citrulline. Carbamoyl phosphate + L-Ornithine <=> Orthophosphate + L-Citrulline (R01398, EC 2.1.3.3). Catalysed by ornithine carbamoyltransferase: Psyr_2685, Psyr_3901.
(2) L-Citrulline + L-Aspartate => N-(L-Arginino)succinate. ATP + L-Citrulline + L-Aspartate <=> AMP + Diphosphate + N-(L-Arginino)succinate (R01954, EC 6.3.4.5). Catalysed by argininosuccinate synthase: Psyr_3892.
(3) N-(L-Arginino)succinate => L-Arginine + Fumarate. N-(L-Arginino)succinate <=> Fumarate + L-Arginine (R01086, EC 4.3.2.1). Catalysed by argininosuccinate lyase: Psyr_0065.

Reaction sequence 3 (genes listed for only part of it)
(1) Ammonia => L-Glutamine. ATP + L-Glutamate + Ammonia <=> ADP + Orthophosphate + L-Glutamine (R00253, EC 6.3.1.2). Catalysed by glutamine synthetase: Psyr_2273, Psyr_3492, Psyr_4817, Psyr_4867, Psyr_4868.
(2) L-Glutamine => Carbamoyl phosphate. 2 ATP + L-Glutamine + HCO3- + H2O <=> 2 ADP + Orthophosphate + L-Glutamate + Carbamoyl phosphate (R00575, EC 6.3.5.5). Catalysed by carbamoyl-phosphate synthase large subunit: carB (Psyr_4191); carbamoyl-phosphate synthase small subunit: Psyr_4192.
(3) Carbamoyl phosphate => L-Citrulline. Reaction R01398 (Psyr_2685, Psyr_3901), as in step 1 of reaction sequence 2.
(4) L-Citrulline => N-(L-Arginino)succinate. Reaction R01954 (Psyr_3892), as in step 2 of reaction sequence 2.
(5) N-(L-Arginino)succinate => L-Arginine. Reaction R01086 (Psyr_0065), as in step 3 of reaction sequence 2.
(6) L-Arginine => CO2 + Ammonia. Reaction R13308. No gene is listed for this step.

Further reactions
  N-Acetyl-L-citrulline => L-Citrulline. N-Acetyl-L-citrulline + H2O <=> Acetate + L-Citrulline (R09107, EC 3.5.1.16). Catalysed by acetylornithine deacetylase: Psyr_0150, Psyr_0253.
  L-Arginine => L-Ornithine + Urea. L-Arginine + H2O <=> L-Ornithine + Urea (R00551, EC 3.5.3.1). Catalysed by arginase: Psyr_2212.
  L-Glutamate <=> Ammonia. L-Glutamate + NAD+ + H2O <=> 2-Oxoglutarate + Ammonia + NADH + H+ (R00243, EC 1.4.1.2). Catalysed by glutamate dehydrogenase: Psyr_1724.
  Ammonia <=> Carbamoyl phosphate. ATP + Ammonia + HCO3- <=> ADP + Carbamoyl phosphate + H2O (R00150, EC 2.7.2.2). Catalysed by carbamate kinase: Psyr_2686.
  L-Arginine <=> L-Citrulline. L-Arginine + H2O <=> L-Citrulline + Ammonia (R00552, EC 3.5.3.6). Catalysed by arginine deiminase: Psyr_2684.
  L-Glutamine => Ammonia. L-Glutamine + H2O <=> L-Glutamate + Ammonia (R00256, EC 3.5.1.2, 6.3.5.5). Catalysed by glutaminase: Psyr_2292; carbamoyl-phosphate synthase large subunit: carB; carbamoyl-phosphate synthase small subunit: Psyr_4192.
  Urea <=> Urea-1-carboxylate. ATP + Urea + HCO3- <=> ADP + Orthophosphate + Urea-1-carboxylate (R00774, EC 6.3.4.6). Catalysed by urea/guanidine carboxylase: Psyr_3977.
  Urea-1-carboxylate => CO2. Urea-1-carboxylate + H2O <=> 2 CO2 + 2 Ammonia (R00005, EC 3.5.1.54). Catalysed by allophanate hydrolase: Psyr_1170, Psyr_3978.
  Urea => Ammonia + HCO3-. Urea + 2 H2O <=> HCO3- + 2 Ammonia (R13420, EC 3.5.1.5). Catalysed by urease subunit alpha: Psyr_2197, Psyr_4436; urease subunit beta: Psyr_4435; urease subunit gamma: Psyr_4432; urease subunit gamma/beta: Psyr_2198.
  2-Oxoglutarate => L-Glutamate. L-Alanine + 2-Oxoglutarate <=> Pyruvate + L-Glutamate (R00258, EC 2.6.1.2). Catalysed by alanine-synthesizing transaminase: Psyr_3615.

This pathway is Arginine biosynthesis - Pseudomonas syringae pv. syringae B728a.
KEGG pathway psb00220
Class: Metabolism > Amino acid metabolism

Modules complete in this genome
  Ornithine biosynthesis, glutamate => ornithine (M00028)
  Arginine biosynthesis, ornithine => arginine (M00844)
